Plant polysaccharide degradation in Lactobacillus crispatus ST1
Subsystem of AGORA2 Lactobacillus crispatus ST1, a genome-scale metabolic model of Lactobacillus crispatus ST1, version 2.01. It holds 7 reactions and 10 genes.
Reactions are grouped by the subsystem they have in other AGORA2 strains.

- Digalacturonate + H2O ⇌ 2 D-Galacturonate in the cytoplasm. Digalacturonate hydrolase, encoded by LCRIS_RS01330 or WP_013085796.1.
- H2O + Stachyose ⇌ D-Galactose + Raffinose in the cytoplasm. a-galactosidase (stachyose) (EC 3.2.1.22), encoded by WP_013086672.1 or LCRIS_RS07525 or LCRIS_RS07000 or WP_013086586.1.
- H2O + Raffinose → D-Galactose + Sucrose in the cytoplasm. Raffinose galactohydrolase (EC 3.2.1.22), encoded by WP_013086672.1 or LCRIS_RS07525 or LCRIS_RS07000 or WP_013086586.1.
- H2O + Sucrose → D-Fructose + D-glucose in the cytoplasm. sucrose hydrolyzing enzyme (EC 3.2.1.26), encoded by LCRIS_RS09410.
- H2O + Raffinose → D-Fructose + Melibiose in the cytoplasm. raffinose hydrolyzing enzyme (EC 3.2.1.26), encoded by LCRIS_RS07535 or LCRIS_RS10120.
- H2O + Melibiose → D-Galactose + D-glucose in the cytoplasm. a-galactosidase (melibiose) (EC 3.2.1.22), encoded by WP_013086672.1 or WP_013086586.1 or LCRIS_RS07000 or LCRIS_RS07525.
- Benzaldehyde cyanohydrin + Vicianose ⇌ H2O + (R)-Vicianin in the cytoplasm. Vicianin hydrolase, encoded by LCRIS_RS08525.